Cardiolipin Biosynthesis CL(20:5(5Z,8Z,11Z,14Z,17Z)/20:5(5Z,8Z,11Z,14Z,17Z)/16:0/20:4(5Z,8Z,11Z,14Z)) (SMP0252093)

Organism: Homo sapiens
Category: Metabolite Pathway / Metabolic

Summary
Cardiolipin (CL) is an important component of the inner mitochondrial membrane where it constitutes about 20% of the total lipid composition. It is essential for the optimal function of numerous enzymes that are involved in mitochondrial energy metabolism (Wikipedia). Cardiolipin biosynthesis occurs mainly in the mitochondria, but there also exists an alternative synthesis route for CDP-diacylglycerol that takes place in the endoplasmic reticulum. This second route may supplement this pathway. All membrane-localized enzymes are coloured dark green in the image. First, dihydroxyacetone phosphate (or glycerone phosphate) from glycolysis is used by the cytosolic enzyme glycerol-3-phosphate dehydrogenase [NAD(+)] to synthesize sn-glycerol 3-phosphate. Second, the mitochondrial outer membrane enzyme glycerol-3-phosphate acyltransferase esterifies an acyl-group to the sn-1 position of sn-glycerol 3-phosphate to form 1-acyl-sn-glycerol 3-phosphate (lysophosphatidic acid or LPA). Third, the enzyme 1-acyl-sn-glycerol-3-phosphate acyltransferase converts LPA into phosphatidic acid (PA or 1,2-diacyl-sn-glycerol 3-phosphate) by esterifying an acyl-group to the sn-2 position of the glycerol backbone. PA is then transferred to the inner mitochondrial membrane to continue cardiolipin synthesis. Fourth, magnesium-dependent phosphatidate cytidylyltransferase catalyzes the conversion of PA into CDP-diacylglycerol. Fifth, CDP-diacylglycerol--glycerol-3-phosphate 3-phosphatidyltransferase synthesizes phosphatidylglycerophosphate (PGP). Sixth, phosphatidylglycerophosphatase and protein-tyrosine phosphatase dephosphorylates PGP to form phosphatidylglycerol (PG). Last, cardiolipin synthase catalyzes the synthesis of cardiolipin by transferring a phosphatidyl group from a second CDP-diacylglycerol to PG. It requires a divalent metal cation cofactor.

Reactions among these elements
1. Dihydroxyacetone phosphate + NADH => Glycerol 3-phosphate + NAD; catalyst: Glycerol-3-phosphate dehydrogenase [NAD(+)], cytoplasmic (GPD1)
2. CDP-DG(20:5(5Z,8Z,11Z,14Z,17Z)/20:5(5Z,8Z,11Z,14Z,17Z)) + Glycerol 3-phosphate => PGP(20:5(5Z,8Z,11Z,14Z,17Z)/20:5(5Z,8Z,11Z,14Z,17Z)) + Cytidine monophosphate; catalyst: CDP-diacylglycerol--glycerol-3-phosphate 3-phosphatidyltransferase, mitochondrial
3. Eicosapentaenoyl-CoA + Glycerol 3-phosphate => Coenzyme A + LysoPA(20:5(5Z,8Z,11Z,14Z,17Z)/0:0); catalyst: Glycerol-3-phosphate acyltransferase (GPAM)
4. LysoPA(20:5(5Z,8Z,11Z,14Z,17Z)/0:0) + Eicosapentaenoyl-CoA => Coenzyme A + PA(20:5(5Z,8Z,11Z,14Z,17Z)/20:5(5Z,8Z,11Z,14Z,17Z)); catalyst: 1-Acyl-sn-glycerol-3-phosphate acyltransferase epsilon

Proteins
Glycerol-3-phosphate dehydrogenase [NAD(+)], cytoplasmic (GPD1, P21695); 1-Acyl-sn-glycerol-3-phosphate acyltransferase epsilon (AGPAT5, Q9NUQ2); Phosphatidate cytidylyltransferase 2 (CDS2, O95674); CDP-diacylglycerol--glycerol-3-phosphate 3-phosphatidyltransferase, mitochondrial (PGS1, Q32NB8); Phosphatidylglycerophosphatase and protein-tyrosine phosphatase 1 (PTPMT1, Q8WUK0); Cardiolipin synthase (CRLS1, Q9UJA2); Glycerol-3-phosphate acyltransferase

Genes in the diagram
GPAM

Metabolites
CDP-DG(16:0/20:4(5Z,8Z,11Z,14Z)); CDP-DG(20:5(5Z,8Z,11Z,14Z,17Z)/20:5(5Z,8Z,11Z,14Z,17Z)); Coenzyme A; Cytidine monophosphate; Cytidine triphosphate; Dihydroxyacetone phosphate; Eicosapentaenoyl-CoA; Glycerol 3-phosphate; Hydrogen Ion; LysoPA(20:5(5Z,8Z,11Z,14Z,17Z)/0:0); NAD; NADH; PA(20:5(5Z,8Z,11Z,14Z,17Z)/20:5(5Z,8Z,11Z,14Z,17Z)); PG(16:0/16:0); PGP(20:5(5Z,8Z,11Z,14Z,17Z)/20:5(5Z,8Z,11Z,14Z,17Z)); Phosphate; Pyrophosphate; Water

References
PMID 16678169, PMID 21173190, PMID 22409430, PMID 16460752, PMID 24549054, PMID 7772607, PMID 14702039, PMID 17974005